GCA_001314995.1 (dienerlab/2026_strain_course): L-threonine degradation IV
Organism: an organism or community that the file does not name
4 reactions and 1 gene.

- L-Threonine → Acetaldehyde + Glycine in the cytosol. L-threonine acetaldehyde-lyase (glycine-forming) (EC 4.1.2.48, 4.1.2.5), encoded by CP012938_1_1849. KEGG R00751; MetaNetX MNXR104833.
- L-Allothreonine ⇌ Acetaldehyde + Glycine in the cytosol. L-Allothreonine acetaldehyde-lyase (EC 4.1.2.48, 4.1.2.5), encoded by CP012938_1_1849. KEGG R06171; MetaNetX MNXR104834.
- NAD + CoA + Acetaldehyde ⇌ H+ + NADH + Acetyl-CoA in the cytosol. acetaldehyde:NAD+ oxidoreductase (CoA-acetylating) (EC 1.2.1.10), no gene assigned. KEGG R00228; MetaNetX MNXR95210.
- NAD + CoA + Butanal ⇌ H+ + NADH + Butyryl-CoA in the cytosol. butanal:NAD+ oxidoreductase (CoA-acylating) (EC 1.2.1.10), no gene assigned. KEGG R01172; MetaNetX MNXR96320.